One subsystem of AGORA2 Bacillus velezensis UCMB5036, a genome-scale metabolic model of Bacillus velezensis UCMB5036, version 2.01: 4 reactions and 5 genes.

- D-Erythrose 4-phosphate + H2O + NAD+ <-> 4-Phospho-D-erythronate + 2 H+ + NADH in the cytosol. Erythrose 4-phosphate dehydrogenase (EC 1.2.1.72), encoded by Bacillus_velezensis_UCMB5036__.RAST.CDS.3195. MetaNetX MNXR1822.
- Glyceraldehyde 3-phosphate + L-glutamine + D-ribulose 5-phosphate(2-) -> L-glutamate + 3 H2O + H+ + phosphate + Pyridoxal 5-phosphate in the cytosol. Pyridoxine biosynthesis glutamine amidotransferase (EC 2.4.2.-), encoded by Bacillus_velezensis_UCMB5036__.RAST.CDS.12 or Bacillus_velezensis_UCMB5036__.RAST.CDS.11. MetaNetX MNXR79873.
- L-glutamate + 2-Oxo-3-hydroxy-4-phosphobutanoate <-> 2-Oxoglutarate + O-Phospho-4-hydroxy-L-threonine in the cytosol. O-Phospho-4-hydroxy-L-threonine:2-oxoglutarate aminotransferase (EC 2.6.1.52), encoded by Bacillus_velezensis_UCMB5036__.RAST.CDS.966. MetaNetX MNXR32039.
- H2O + O-Phospho-4-hydroxy-L-threonine -> 4-Hydroxy-L-threonine + phosphate in the cytosol. 4-Hydroxy-L-threonine synthase (EC 4.2.3.1), encoded by Bacillus_velezensis_UCMB5036__.RAST.CDS.2996. MetaNetX MNXR239.

Subsystem: Vitamin B6 metabolism